One subsystem of AGORA2 Escherichia coli KTE193, a genome-scale metabolic model of Escherichia coli KTE193, version 2.01: 1149 reactions (part 1 of 6).

- 1,5-Diaminopentane [extracellular space] <=> 1,5-Diaminopentane [periplasm]. 1,5-Diaminopentane diffusion extracellular to periplasm, no gene assigned.
- 1,5-Diaminopentane [cytosol] + H+ [periplasm] + L-lysine [periplasm] <=> 1,5-Diaminopentane [periplasm] + H+ [cytosol] + L-lysine [cytosol]. Lysine/Cadaverine antiporter, periplasmatic, no gene assigned.
- H+ [periplasm] + L-lysine [periplasm] <=> H+ [cytosol] + L-lysine [cytosol]. L-lysine reversible transport via proton symport, periplasmatic, no gene assigned.
- H+ [periplasm] + L-lysine [cytosol] => H+ [cytosol] + L-lysine [periplasm]. L-lysine transport out via proton antiport (cytoplasm to extracellular), periplasmatic, no gene assigned.
- L-lysine [extracellular space] <=> L-lysine [periplasm]. L-lysine diffusion extracellular to periplasm, no gene assigned.
- 1,5-Diaminopentane [cytosol] => 1,5-Diaminopentane [periplasm]. 1,5-Diaminopentane (cadaverine) export, periplasmatic, no gene assigned.
- 1-hydroxy S-ibuprofen-glucuronide [extracellular space] <=> 1-hydroxy S-ibuprofen-glucuronide [periplasm]. 1-hydroxy S-ibuprofen-glucuronide diffusion extracellular to periplasm, no gene assigned.
- 1-hydroxy S-ibuprofen-glucuronide [periplasm] + H+ [periplasm] => 1-hydroxy S-ibuprofen-glucuronide [cytosol] + H+ [cytosol]. Glucuronate transport in via proton symport (in),1-hydroxy S-ibuprofen-glucuronide, periplasmatic, no gene assigned.
- 1-hydroxy S-ibuprofen [cytosol] => 1-hydroxy S-ibuprofen [periplasm]. beta-glucuronidase reaction product export,1-hydroxy S-ibuprofen, periplasmatic, no gene assigned.
- 1-hydroxy S-ibuprofen [extracellular space] <=> 1-hydroxy S-ibuprofen [periplasm]. 1-hydroxy S-ibuprofen diffusion extracellular to periplasm, no gene assigned.
- 1-OH-midazolam-glucuronide [extracellular space] <=> 1-OH-midazolam-glucuronide [periplasm]. 1-OH-midazolam-glucuronide diffusion extracellular to periplasm, no gene assigned.
- 1-OH-midazolam-glucuronide [periplasm] + H+ [periplasm] => 1-OH-midazolam-glucuronide [cytosol] + H+ [cytosol]. Glucuronate transport in via proton symport 1-OH-midazolam-glucuronide, periplasmatic, no gene assigned.
- 1-OH-midazolam [cytosol] => 1-OH-midazolam [periplasm]. beta-glucuronidase reaction product export 1-OH-midazolam, periplasmatic, no gene assigned.
- 1-OH-midazolam [extracellular space] <=> 1-OH-midazolam [periplasm]. 1-OH-midazolam diffusion extracellular to periplasm, no gene assigned.
- 2-Dehydro-3-deoxy-D-gluconate [extracellular space] <=> 2-Dehydro-3-deoxy-D-gluconate [periplasm]. 2-Dehydro-3-deoxy-D-gluconate diffusion extracellular to periplasm, no gene assigned.
- 2-Dehydro-3-deoxy-D-gluconate [periplasm] + H+ [periplasm] <=> 2-Dehydro-3-deoxy-D-gluconate [cytosol] + H+ [cytosol]. 2-dehydro-3-deoxy-D-gluconate transport via proton symport, reversible, periplasmatic, no gene assigned.
- 2-Demethylmenaquinone 8 [extracellular space] <=> 2-Demethylmenaquinone 8 [periplasm]. 2-Demethylmenaquinone 8 diffusion extracellular to periplasm, no gene assigned.
- 2-Demethylmenaquinone 8 [periplasm] + ATP [cytosol] + H2O [cytosol] => 2-Demethylmenaquinone 8 [cytosol] + ADP [cytosol] + H+ [cytosol] + phosphate [cytosol]. 2-Demethylmenaquinone 8 uptake via ABC transporter, periplasmatic, no gene assigned.
- 2-hydroxy-atorvastatin-acyl-glucuronide [extracellular space] <=> 2-hydroxy-atorvastatin-acyl-glucuronide [periplasm]. 2-hydroxy-atorvastatin-acyl-glucuronide diffusion extracellular to periplasm, no gene assigned.
- 2-hydroxy-atorvastatin-acyl-glucuronide [periplasm] + H+ [periplasm] => 2-hydroxy-atorvastatin-acyl-glucuronide [cytosol] + H+ [cytosol]. Glucuronate transport in via proton symport 2-hydroxy-atorvastatin-acyl-glucuronide, periplasmatic, no gene assigned.
- 2-hydroxy-atorvastatin-acid / ortho-hydroxy-atorvastatin acid [cytosol] => 2-hydroxy-atorvastatin-acid / ortho-hydroxy-atorvastatin acid [periplasm]. beta-glucuronidase reaction product export 2-hydroxy-atorvastatin-acid / ortho-hydroxy-atorvastatin acid, periplasmatic, no gene assigned.
- 2-hydroxy-atorvastatin-acid / ortho-hydroxy-atorvastatin acid [extracellular space] <=> 2-hydroxy-atorvastatin-acid / ortho-hydroxy-atorvastatin acid [periplasm]. 2-hydroxy-atorvastatin-acid / ortho-hydroxy-atorvastatin acid diffusion extracellular to periplasm, no gene assigned.
- 2-hydroxy-atorvastatin-lactone-glucuronide [extracellular space] <=> 2-hydroxy-atorvastatin-lactone-glucuronide [periplasm]. 2-hydroxy-atorvastatin-lactone-glucuronide diffusion extracellular to periplasm, no gene assigned.
- 2-hydroxy-atorvastatin-lactone-glucuronide [periplasm] + H+ [periplasm] => 2-hydroxy-atorvastatin-lactone-glucuronide [cytosol] + H+ [cytosol]. Glucuronate transport in via proton symport 2-hydroxy-atorvastatin-lactone-glucuronide, periplasmatic, no gene assigned.
- 2-hydroxy-atorvastatin-lactone / ortho-hydroxy-atorvastatin lactone [cytosol] => 2-hydroxy-atorvastatin-lactone / ortho-hydroxy-atorvastatin lactone [periplasm]. beta-glucuronidase reaction product export 2-hydroxy-atorvastatin-lactone / ortho-hydroxy-atorvastatin lactone, periplasmatic, no gene assigned.
- 2-hydroxy-atorvastatin-lactone / ortho-hydroxy-atorvastatin lactone [extracellular space] <=> 2-hydroxy-atorvastatin-lactone / ortho-hydroxy-atorvastatin lactone [periplasm]. 2-hydroxy-atorvastatin-lactone / ortho-hydroxy-atorvastatin lactone diffusion extracellular to periplasm, no gene assigned.
- 2-hydroxy S-ibuprofen-glucuronide [extracellular space] <=> 2-hydroxy S-ibuprofen-glucuronide [periplasm]. 2-hydroxy S-ibuprofen-glucuronide diffusion extracellular to periplasm, no gene assigned.
- 2-hydroxy S-ibuprofen-glucuronide [periplasm] + H+ [periplasm] => 2-hydroxy S-ibuprofen-glucuronide [cytosol] + H+ [cytosol]. Glucuronate transport in via proton symport (in),2-hydroxy S-ibuprofen-glucuronide, periplasmatic, no gene assigned.
- 2-hydroxy-S-ibuprofen [cytosol] => 2-hydroxy-S-ibuprofen [periplasm]. beta-glucuronidase reaction product export,2-hydroxy-S-ibuprofen, periplasmatic, no gene assigned.
- 2-hydroxy-S-ibuprofen [extracellular space] <=> 2-hydroxy-S-ibuprofen [periplasm]. 2-hydroxy-S-ibuprofen diffusion extracellular to periplasm, no gene assigned.
- 2-Oxobutanoate [extracellular space] <=> 2-Oxobutanoate [periplasm]. 2-Oxobutanoate diffusion extracellular to periplasm, no gene assigned.
- 2-Oxobutanoate [periplasm] + H+ [periplasm] <=> 2-Oxobutanoate [cytosol] + H+ [cytosol]. 2-Oxobutanoate transport via proton symport, reversible, periplasmatic, no gene assigned.
- 2-Hydroxy Carbamazepine Glucuronide [extracellular space] <=> 2-Hydroxy Carbamazepine Glucuronide [periplasm]. 2-Hydroxy Carbamazepine Glucuronide diffusion extracellular to periplasm, no gene assigned.
- 2-Hydroxy Carbamazepine Glucuronide [periplasm] + H+ [periplasm] => 2-Hydroxy Carbamazepine Glucuronide [cytosol] + H+ [cytosol]. Glucuronate transport in via proton symport 2-Hydroxy Carbamazepine Glucuronide, periplasmatic, no gene assigned.
- 2-Hydroxycarbamazepine [cytosol] => 2-Hydroxycarbamazepine [periplasm]. beta-glucuronidase reaction product export 2-Hydroxycarbamazepine, periplasmatic, no gene assigned.
- 2-Hydroxycarbamazepine [extracellular space] <=> 2-Hydroxycarbamazepine [periplasm]. 2-Hydroxycarbamazepine diffusion extracellular to periplasm, no gene assigned.
- 2-Hydroxymetronidazole Glucuronide [extracellular space] <=> 2-Hydroxymetronidazole Glucuronide [periplasm]. 2-Hydroxymetronidazole Glucuronide diffusion extracellular to periplasm, no gene assigned.
- 2-Hydroxymetronidazole Glucuronide [periplasm] + H+ [periplasm] => 2-Hydroxymetronidazole Glucuronide [cytosol] + H+ [cytosol]. Glucuronate transport in via proton symport 2-Hydroxymetronidazole Glucuronide, periplasmatic, no gene assigned.
- 2-Hydroxymetronidazole [cytosol] => 2-Hydroxymetronidazole [periplasm]. beta-glucuronidase reaction product export 2-Hydroxymetronidazole, periplasmatic, no gene assigned.
- 2-Hydroxymetronidazole [extracellular space] <=> 2-Hydroxymetronidazole [periplasm]. 2-Hydroxymetronidazole diffusion extracellular to periplasm, no gene assigned.
- (3,4-dihydroxyphenyl)acetate [extracellular space] <=> (3,4-dihydroxyphenyl)acetate [periplasm]. (3,4-dihydroxyphenyl)acetate diffusion extracellular to periplasm, no gene assigned.
- (3,4-dihydroxyphenyl)acetate [periplasm] + H+ [periplasm] <=> (3,4-dihydroxyphenyl)acetate [cytosol] + H+ [cytosol]. (3,4-dihydroxyphenyl)acetate transport in via proton symport reversible, periplasmatic, no gene assigned.
- L-dopa [extracellular space] <=> L-dopa [periplasm]. L-dopa diffusion extracellular to periplasm, no gene assigned.
- L-dopa [periplasm] + Dopamine [cytosol] <=> L-dopa [cytosol] + Dopamine [periplasm]. L-Dopa/Dopamine antiport, periplasmatic, no gene assigned.
- Dopamine [extracellular space] <=> Dopamine [periplasm]. Dopamine diffusion extracellular to periplasm, no gene assigned.
- 3-hydroxy S-ibuprofen-glucuronide [extracellular space] <=> 3-hydroxy S-ibuprofen-glucuronide [periplasm]. 3-hydroxy S-ibuprofen-glucuronide diffusion extracellular to periplasm, no gene assigned.
- 3-hydroxy S-ibuprofen-glucuronide [periplasm] + H+ [periplasm] => 3-hydroxy S-ibuprofen-glucuronide [cytosol] + H+ [cytosol]. Glucuronate transport in via proton symport (in),3-hydroxy S-ibuprofen-glucuronide, periplasmatic, no gene assigned.
- 3-hydroxy S-ibuprofen [cytosol] => 3-hydroxy S-ibuprofen [periplasm]. beta-glucuronidase reaction product export,3-hydroxy S-ibuprofen, periplasmatic, no gene assigned.
- 3-hydroxy S-ibuprofen [extracellular space] <=> 3-hydroxy S-ibuprofen [periplasm]. 3-hydroxy S-ibuprofen diffusion extracellular to periplasm, no gene assigned.
- 3-Hydroxyphenylacetate [extracellular space] <=> 3-Hydroxyphenylacetate [periplasm]. 3-Hydroxyphenylacetate diffusion extracellular to periplasm, no gene assigned.
- 3-Hydroxyphenylacetate [periplasm] + H+ [periplasm] <=> 3-Hydroxyphenylacetate [cytosol] + H+ [cytosol]. 3-Hydroxyphenylacetate transport in via proton symport reversible, periplasmatic, no gene assigned.
- 3-methoxy-acetaminophen [cytosol] => 3-methoxy-acetaminophen [periplasm]. beta-glucuronidase reaction product export 3-methoxy-acetaminophen, periplasmatic, no gene assigned.
- 3-methoxy-acetaminophen [extracellular space] <=> 3-methoxy-acetaminophen [periplasm]. 3-methoxy-acetaminophen diffusion extracellular to periplasm, no gene assigned.
- 3-Hydroxy Carbamazepine Glucuronide [extracellular space] <=> 3-Hydroxy Carbamazepine Glucuronide [periplasm]. 3-Hydroxy Carbamazepine Glucuronide diffusion extracellular to periplasm, no gene assigned.
- 3-Hydroxy Carbamazepine Glucuronide [periplasm] + H+ [periplasm] => 3-Hydroxy Carbamazepine Glucuronide [cytosol] + H+ [cytosol]. Glucuronate transport in via proton symport 3-Hydroxy Carbamazepine Glucuronide, periplasmatic, no gene assigned.
- 3-Hydroxycarbamazepine [cytosol] => 3-Hydroxycarbamazepine [periplasm]. beta-glucuronidase reaction product export 3-Hydroxycarbamazepine, periplasmatic, no gene assigned.
- 3-Hydroxycarbamazepine [extracellular space] <=> 3-Hydroxycarbamazepine [periplasm]. 3-Hydroxycarbamazepine diffusion extracellular to periplasm, no gene assigned.
- 3-Hydroxydesloratadine Glucuronide [extracellular space] <=> 3-Hydroxydesloratadine Glucuronide [periplasm]. 3-Hydroxydesloratadine Glucuronide diffusion extracellular to periplasm, no gene assigned.
- 3-Hydroxydesloratadine Glucuronide [periplasm] + H+ [periplasm] => 3-Hydroxydesloratadine Glucuronide [cytosol] + H+ [cytosol]. Glucuronate transport in via proton symport 3-Hydroxydesloratadine Glucuronide, periplasmatic, no gene assigned.
- 3-Hydroxydesloratadine [cytosol] => 3-Hydroxydesloratadine [periplasm]. beta-glucuronidase reaction product export 3-Hydroxydesloratadine, periplasmatic, no gene assigned.
- 3-Hydroxydesloratadine [extracellular space] <=> 3-Hydroxydesloratadine [periplasm]. 3-Hydroxydesloratadine diffusion extracellular to periplasm, no gene assigned.
- 3-Hydroxy N-Desethylamiodarone Glucuronide (3-Hydroxy_MDEA_Glc) (M15) [extracellular space] <=> 3-Hydroxy N-Desethylamiodarone Glucuronide (3-Hydroxy_MDEA_Glc) (M15) [periplasm]. 3-Hydroxy N-Desethylamiodarone Glucuronide (3-Hydroxy_MDEA_Glc) (M15) diffusion extracellular to periplasm, no gene assigned.
- 3-Hydroxy N-Desethylamiodarone Glucuronide (3-Hydroxy_MDEA_Glc) (M15) [periplasm] + H+ [periplasm] => 3-Hydroxy N-Desethylamiodarone Glucuronide (3-Hydroxy_MDEA_Glc) (M15) [cytosol] + H+ [cytosol]. Glucuronate transport in via proton symport 3-Hydroxy N-Desethylamiodarone Glucuronide (3-Hydroxy_MDEA_Glc) (M15), periplasmatic, no gene assigned.
- 3-Hydroxy N-Desethylamiodarone (3-Hydroxy_MDEA) (M8) [cytosol] => 3-Hydroxy N-Desethylamiodarone (3-Hydroxy_MDEA) (M8) [periplasm]. beta-glucuronidase reaction product export 3-Hydroxy N-Desethylamiodarone (3-Hydroxy_MDEA) (M8), periplasmatic, no gene assigned.
- 3-Hydroxy N-Desethylamiodarone (3-Hydroxy_MDEA) (M8) [extracellular space] <=> 3-Hydroxy N-Desethylamiodarone (3-Hydroxy_MDEA) (M8) [periplasm]. 3-Hydroxy N-Desethylamiodarone (3-Hydroxy_MDEA) (M8) diffusion extracellular to periplasm, no gene assigned.
- 3-Hydroxymorphinan O-Glucuronide [extracellular space] <=> 3-Hydroxymorphinan O-Glucuronide [periplasm]. 3-Hydroxymorphinan O-Glucuronide diffusion extracellular to periplasm, no gene assigned.
- 3-Hydroxymorphinan O-Glucuronide [periplasm] + H+ [periplasm] => 3-Hydroxymorphinan O-Glucuronide [cytosol] + H+ [cytosol]. Glucuronate transport in via proton symport 3-Hydroxymorphinan O-Glucuronide, periplasmatic, no gene assigned.
- 3-Hydroxymorphinan [cytosol] => 3-Hydroxymorphinan [periplasm]. beta-glucuronidase reaction product export 3-Hydroxymorphinan, periplasmatic, no gene assigned.
- 3-Hydroxymorphinan [extracellular space] <=> 3-Hydroxymorphinan [periplasm]. 3-Hydroxymorphinan diffusion extracellular to periplasm, no gene assigned.
- 4-Aminobutanoate [extracellular space] <=> 4-Aminobutanoate [periplasm]. 4-Aminobutanoate diffusion extracellular to periplasm, no gene assigned.
- 4-Aminobutanoate [periplasm] + H+ [periplasm] => 4-Aminobutanoate [cytosol] + H+ [cytosol]. 4-aminobutyrate reversible transport in via proton symport, irreversible, periplasmatic, no gene assigned.
- 4-Aminobutanoate [cytosol] + L-glutamate [periplasm] <=> 4-Aminobutanoate [periplasm] + L-glutamate [cytosol]. 4-aminobutyrate/glutamate antiport, periplasmatic, no gene assigned.
- 4-Aminobenzoate [extracellular space] <=> 4-Aminobenzoate [periplasm]. 4-Aminobenzoate diffusion extracellular to periplasm, no gene assigned.
- 4-Aminobenzoate [periplasm] + H+ [periplasm] => 4-Aminobenzoate [cytosol] + H+ [cytosol]. 4-aminobenzoic acid transport via proton symport, periplasmatic, no gene assigned.
- 4-Dehydroxytempol 1-O-Glucuronide [extracellular space] <=> 4-Dehydroxytempol 1-O-Glucuronide [periplasm]. 4-Dehydroxytempol 1-O-Glucuronide diffusion extracellular to periplasm, no gene assigned.
- 4-Dehydroxytempol 1-O-Glucuronide [periplasm] + H+ [periplasm] => 4-Dehydroxytempol 1-O-Glucuronide [cytosol] + H+ [cytosol]. Glucuronate transport in via proton symport 4-Dehydroxytempol 1-O-Glucuronide, periplasmatic, no gene assigned.
- 4-Dehydroxytempol [cytosol] => 4-Dehydroxytempol [periplasm]. beta-glucuronidase reaction product export 4-Dehydroxytempol, periplasmatic, no gene assigned.
- 4-Dehydroxytempol [extracellular space] <=> 4-Dehydroxytempol [periplasm]. 4-Dehydroxytempol diffusion extracellular to periplasm, no gene assigned.
- 4-OH-midazolam-glucuronide [extracellular space] <=> 4-OH-midazolam-glucuronide [periplasm]. 4-OH-midazolam-glucuronide diffusion extracellular to periplasm, no gene assigned.
- 4-OH-midazolam-glucuronide [periplasm] + H+ [periplasm] => 4-OH-midazolam-glucuronide [cytosol] + H+ [cytosol]. Glucuronate transport in via proton symport 4-OH-midazolam-glucuronide, periplasmatic, no gene assigned.
- 4-OH-midazolam [cytosol] => 4-OH-midazolam [periplasm]. beta-glucuronidase reaction product export 4-OH-midazolam, periplasmatic, no gene assigned.
- 4-OH-midazolam [extracellular space] <=> 4-OH-midazolam [periplasm]. 4-OH-midazolam diffusion extracellular to periplasm, no gene assigned.
- 4-Hydroxydiclofenac Glucuronide [extracellular space] <=> 4-Hydroxydiclofenac Glucuronide [periplasm]. 4-Hydroxydiclofenac Glucuronide diffusion extracellular to periplasm, no gene assigned.
- 4-Hydroxydiclofenac Glucuronide [periplasm] + H+ [periplasm] => 4-Hydroxydiclofenac Glucuronide [cytosol] + H+ [cytosol]. Glucuronate transport in via proton symport 4-Hydroxydiclofenac Glucuronide, periplasmatic, no gene assigned.
- 4-Hydroxydiclofenac [cytosol] => 4-Hydroxydiclofenac [periplasm]. beta-glucuronidase reaction product export 4-Hydroxydiclofenac, periplasmatic, no gene assigned.
- 4-Hydroxydiclofenac [extracellular space] <=> 4-Hydroxydiclofenac [periplasm]. 4-Hydroxydiclofenac diffusion extracellular to periplasm, no gene assigned.
- 4-Hydroxybenzyl Ketoprofen Glucuronide [extracellular space] <=> 4-Hydroxybenzyl Ketoprofen Glucuronide [periplasm]. 4-Hydroxybenzyl Ketoprofen Glucuronide diffusion extracellular to periplasm, no gene assigned.
- 4-Hydroxybenzyl Ketoprofen Glucuronide [periplasm] + H+ [periplasm] => 4-Hydroxybenzyl Ketoprofen Glucuronide [cytosol] + H+ [cytosol]. Glucuronate transport in via proton symport 4-Hydroxybenzyl Ketoprofen Glucuronide, periplasmatic, no gene assigned.
- 4-Hydroxybenzyl Ketoprofen [cytosol] => 4-Hydroxybenzyl Ketoprofen [periplasm]. beta-glucuronidase reaction product export 4-Hydroxybenzyl Ketoprofen, periplasmatic, no gene assigned.
- 4-Hydroxybenzyl Ketoprofen [extracellular space] <=> 4-Hydroxybenzyl Ketoprofen [periplasm]. 4-Hydroxybenzyl Ketoprofen diffusion extracellular to periplasm, no gene assigned.
- 4-Hydroxy Levamisole Glucuronide [extracellular space] <=> 4-Hydroxy Levamisole Glucuronide [periplasm]. 4-Hydroxy Levamisole Glucuronide diffusion extracellular to periplasm, no gene assigned.
- 4-Hydroxy Levamisole Glucuronide [periplasm] + H+ [periplasm] => 4-Hydroxy Levamisole Glucuronide [cytosol] + H+ [cytosol]. Glucuronate transport in via proton symport 4-Hydroxy Levamisole Glucuronide, periplasmatic, no gene assigned.
- 4-Hydroxy Levamisole (M1) [cytosol] => 4-Hydroxy Levamisole (M1) [periplasm]. beta-glucuronidase reaction product export 4-Hydroxy Levamisole (M1), periplasmatic, no gene assigned.
- 4-Hydroxy Levamisole (M1) [extracellular space] <=> 4-Hydroxy Levamisole (M1) [periplasm]. 4-Hydroxy Levamisole (M1) diffusion extracellular to periplasm, no gene assigned.
- 4-Hydroxymethamphetamine Glucuronide [extracellular space] <=> 4-Hydroxymethamphetamine Glucuronide [periplasm]. 4-Hydroxymethamphetamine Glucuronide diffusion extracellular to periplasm, no gene assigned.
- 4-Hydroxymethamphetamine Glucuronide [periplasm] + H+ [periplasm] => 4-Hydroxymethamphetamine Glucuronide [cytosol] + H+ [cytosol]. Glucuronate transport in via proton symport 4-Hydroxymethamphetamine Glucuronide, periplasmatic, no gene assigned.
- 4-Hydroxymethamphetamine [cytosol] => 4-Hydroxymethamphetamine [periplasm]. beta-glucuronidase reaction product export 4-Hydroxymethamphetamine, periplasmatic, no gene assigned.
- 4-Hydroxymethamphetamine [extracellular space] <=> 4-Hydroxymethamphetamine [periplasm]. 4-Hydroxymethamphetamine diffusion extracellular to periplasm, no gene assigned.
- 4-Hydroxypropranolol Glucuronide [extracellular space] <=> 4-Hydroxypropranolol Glucuronide [periplasm]. 4-Hydroxypropranolol Glucuronide diffusion extracellular to periplasm, no gene assigned.
- 4-Hydroxypropranolol Glucuronide [periplasm] + H+ [periplasm] => 4-Hydroxypropranolol Glucuronide [cytosol] + H+ [cytosol]. Glucuronate transport in via proton symport 4-Hydroxypropranolol Glucuronide, periplasmatic, no gene assigned.
- 4-Hydroxypropanolol [cytosol] => 4-Hydroxypropanolol [periplasm]. beta-glucuronidase reaction product export 4-Hydroxypropanolol, periplasmatic, no gene assigned.
- 4-Hydroxypropanolol [extracellular space] <=> 4-Hydroxypropanolol [periplasm]. 4-Hydroxypropanolol diffusion extracellular to periplasm, no gene assigned.
- 4-Hydroxy Triazolam Glucuronide [extracellular space] <=> 4-Hydroxy Triazolam Glucuronide [periplasm]. 4-Hydroxy Triazolam Glucuronide diffusion extracellular to periplasm, no gene assigned.
- 4-Hydroxy Triazolam Glucuronide [periplasm] + H+ [periplasm] => 4-Hydroxy Triazolam Glucuronide [cytosol] + H+ [cytosol]. Glucuronate transport in via proton symport 4-Hydroxy Triazolam Glucuronide, periplasmatic, no gene assigned.
- 4-Hydroxytriazolam [cytosol] => 4-Hydroxytriazolam [periplasm]. beta-glucuronidase reaction product export 4-Hydroxytriazolam, periplasmatic, no gene assigned.
- 4-Hydroxytriazolam [extracellular space] <=> 4-Hydroxytriazolam [periplasm]. 4-Hydroxytriazolam diffusion extracellular to periplasm, no gene assigned.
- 4-Hydroxyvoriconazole Glucuronide [extracellular space] <=> 4-Hydroxyvoriconazole Glucuronide [periplasm]. 4-Hydroxyvoriconazole Glucuronide diffusion extracellular to periplasm, no gene assigned.
- 4-Hydroxyvoriconazole Glucuronide [periplasm] + H+ [periplasm] => 4-Hydroxyvoriconazole Glucuronide [cytosol] + H+ [cytosol]. Glucuronate transport in via proton symport 4-Hydroxyvoriconazole Glucuronide, periplasmatic, no gene assigned.
- 4-Hydroxyvoriconazole [cytosol] => 4-Hydroxyvoriconazole [periplasm]. beta-glucuronidase reaction product export 4-Hydroxyvoriconazole, periplasmatic, no gene assigned.
- 4-Hydroxyvoriconazole [extracellular space] <=> 4-Hydroxyvoriconazole [periplasm]. 4-Hydroxyvoriconazole diffusion extracellular to periplasm, no gene assigned.
- 5-Aminosalicylic Acid (Mesalamine) [extracellular space] <=> 5-Aminosalicylic Acid (Mesalamine) [periplasm]. 5-aminosalicylic acid (Mesalamine) diffusion extracellular to periplasm, no gene assigned.
- 5-Aminosalicylic Acid (Mesalamine) [periplasm] <=> 5-Aminosalicylic Acid (Mesalamine) [cytosol]. 5-aminosalicylic acid permease, periplasmatic, no gene assigned.
- 5-Fluorouracil [extracellular space] <=> 5-Fluorouracil [periplasm]. 5-Fluorouracil diffusion extracellular to periplasm, no gene assigned.
- 5-Fluorouracil [periplasm] <=> 5-Fluorouracil [cytosol]. 5-Fluorouracil transport via Faciliated Diffusion, periplasmatic, no gene assigned.
- 5-Methyltetrahydrofolate [extracellular space] <=> 5-Methyltetrahydrofolate [periplasm]. 5-Methyltetrahydrofolate diffusion extracellular to periplasm, no gene assigned.
- 5-hydroxy-fluvastatin-glucuronide [extracellular space] <=> 5-hydroxy-fluvastatin-glucuronide [periplasm]. 5-hydroxy-fluvastatin-glucuronide diffusion extracellular to periplasm, no gene assigned.
- 5-hydroxy-fluvastatin-glucuronide [periplasm] + H+ [periplasm] => 5-hydroxy-fluvastatin-glucuronide [cytosol] + H+ [cytosol]. Glucuronate transport in via proton symport 5-hydroxy-fluvastatin-glucuronide, periplasmatic, no gene assigned.
- 5-hydroxy-fluvastatin [cytosol] => 5-hydroxy-fluvastatin [periplasm]. beta-glucuronidase reaction product export 5-hydroxy-fluvastatin, periplasmatic, no gene assigned.
- 5-hydroxy-fluvastatin [extracellular space] <=> 5-hydroxy-fluvastatin [periplasm]. 5-hydroxy-fluvastatin diffusion extracellular to periplasm, no gene assigned.
- 5-Hydroxy-Sulfapyridine-O-Glucuronide [extracellular space] <=> 5-Hydroxy-Sulfapyridine-O-Glucuronide [periplasm]. 5-Hydroxy-Sulfapyridine-O-Glucuronide diffusion extracellular to periplasm, no gene assigned.
- 5-Hydroxy-Sulfapyridine-O-Glucuronide [periplasm] + H+ [periplasm] => 5-Hydroxy-Sulfapyridine-O-Glucuronide [cytosol] + H+ [cytosol]. Glucuronate transport in via proton symport 5-Hydroxy-Sulfapyridine-O-Glucuronide, periplasmatic, no gene assigned.
- 5-Hydroxy-Sulfapyridine [cytosol] => 5-Hydroxy-Sulfapyridine [periplasm]. beta-glucuronidase reaction product export 5-Hydroxy-Sulfapyridine, periplasmatic, no gene assigned.
- 5-Hydroxy-Sulfapyridine [extracellular space] <=> 5-Hydroxy-Sulfapyridine [periplasm]. 5-Hydroxy-Sulfapyridine diffusion extracellular to periplasm, no gene assigned.
- 6-beta-OH-gliclazide-glucuronide [extracellular space] <=> 6-beta-OH-gliclazide-glucuronide [periplasm]. 6-beta-OH-gliclazide-glucuronide diffusion extracellular to periplasm, no gene assigned.
- 6-beta-OH-gliclazide-glucuronide [periplasm] + H+ [periplasm] => 6-beta-OH-gliclazide-glucuronide [cytosol] + H+ [cytosol]. Glucuronate transport in via proton symport 6-beta-OH-gliclazide-glucuronide, periplasmatic, no gene assigned.
- 6-beta-OH-gliclazide [cytosol] => 6-beta-OH-gliclazide [periplasm]. beta-glucuronidase reaction product export 6-beta-OH-gliclazide, periplasmatic, no gene assigned.
- 6-beta-OH-gliclazide [extracellular space] <=> 6-beta-OH-gliclazide [periplasm]. 6-beta-OH-gliclazide diffusion extracellular to periplasm, no gene assigned.
- 6-hydroxy-fluvastatin-glucuronide [extracellular space] <=> 6-hydroxy-fluvastatin-glucuronide [periplasm]. 6-hydroxy-fluvastatin-glucuronide diffusion extracellular to periplasm, no gene assigned.
- 6-hydroxy-fluvastatin-glucuronide [periplasm] + H+ [periplasm] => 6-hydroxy-fluvastatin-glucuronide [cytosol] + H+ [cytosol]. Glucuronate transport in via proton symport 6-hydroxy-fluvastatin-glucuronide, periplasmatic, no gene assigned.
- 6-hydroxy-fluvastatin [cytosol] => 6-hydroxy-fluvastatin [periplasm]. beta-glucuronidase reaction product export 6-hydroxy-fluvastatin, periplasmatic, no gene assigned.
- 6-hydroxy-fluvastatin [extracellular space] <=> 6-hydroxy-fluvastatin [periplasm]. 6-hydroxy-fluvastatin diffusion extracellular to periplasm, no gene assigned.
- 7-Aminoclonazepam [extracellular space] <=> 7-Aminoclonazepam [periplasm]. 7-Aminoclonazepam diffusion extracellular to periplasm, no gene assigned.
- 7-beta-OH-gliclazide-glucuronide [extracellular space] <=> 7-beta-OH-gliclazide-glucuronide [periplasm]. 7-beta-OH-gliclazide-glucuronide diffusion extracellular to periplasm, no gene assigned.
- 7-beta-OH-gliclazide-glucuronide [periplasm] + H+ [periplasm] => 7-beta-OH-gliclazide-glucuronide [cytosol] + H+ [cytosol]. Glucuronate transport in via proton symport (in),7-beta-OH-gliclazide-glucuronide, periplasmatic, no gene assigned.
- 7-beta-OH-gliclazide [cytosol] => 7-beta-OH-gliclazide [periplasm]. beta-glucuronidase reaction product export,7-beta-OH-gliclazide, periplasmatic, no gene assigned.
- 7-beta-OH-gliclazide [extracellular space] <=> 7-beta-OH-gliclazide [periplasm]. 7-beta-OH-gliclazide diffusion extracellular to periplasm, no gene assigned.
- 7-Dehydrochenodeoxycholate [extracellular space] <=> 7-Dehydrochenodeoxycholate [periplasm]. 7-Dehydrochenodeoxycholate diffusion extracellular to periplasm, no gene assigned.
- 3alpha,12alpha-Dihydroxy-7-oxo-5beta-cholanate [extracellular space] <=> 3alpha,12alpha-Dihydroxy-7-oxo-5beta-cholanate [periplasm]. 3alpha,12alpha-Dihydroxy-7-oxo-5beta-cholanate diffusion extracellular to periplasm, no gene assigned.
- 3alpha,12alpha-Dihydroxy-7-oxo-5beta-cholanate [periplasm] + H+ [periplasm] <=> 3alpha,12alpha-Dihydroxy-7-oxo-5beta-cholanate [cytosol] + H+ [cytosol]. Bile acid transport, 7-Dehydrocholate, periplasmatic, no gene assigned.
- 7-hydroxy-Efavirenz Glucuronide [extracellular space] <=> 7-hydroxy-Efavirenz Glucuronide [periplasm]. 7-hydroxy-Efavirenz Glucuronide diffusion extracellular to periplasm, no gene assigned.
- 7-hydroxy-Efavirenz Glucuronide [periplasm] + H+ [periplasm] => 7-hydroxy-Efavirenz Glucuronide [cytosol] + H+ [cytosol]. Glucuronate transport in via proton symport 7-hydroxy-Efavirenz Glucuronide, periplasmatic, no gene assigned.
- 7-hydroxy-Efavirenz [cytosol] => 7-hydroxy-Efavirenz [periplasm]. beta-glucuronidase reaction product export 7-hydroxy-Efavirenz, periplasmatic, no gene assigned.
- 7-hydroxy-Efavirenz [extracellular space] <=> 7-hydroxy-Efavirenz [periplasm]. 7-hydroxy-Efavirenz diffusion extracellular to periplasm, no gene assigned.
- 8,14-Dihydroxyefavirenz Glucuronide [extracellular space] <=> 8,14-Dihydroxyefavirenz Glucuronide [periplasm]. 8,14-Dihydroxyefavirenz Glucuronide diffusion extracellular to periplasm, no gene assigned.
- 8,14-Dihydroxyefavirenz Glucuronide [periplasm] + H+ [periplasm] => 8,14-Dihydroxyefavirenz Glucuronide [cytosol] + H+ [cytosol]. Glucuronate transport in via proton symport 8 14-Dihydroxyefavirenz Glucuronide, periplasmatic, no gene assigned.
- 8,14-Dihydroxyefavirenz [cytosol] => 8,14-Dihydroxyefavirenz [periplasm]. beta-glucuronidase reaction product export 8 14-Dihydroxyefavirenz, periplasmatic, no gene assigned.
- 8,14-Dihydroxyefavirenz [extracellular space] <=> 8,14-Dihydroxyefavirenz [periplasm]. 8,14-Dihydroxyefavirenz diffusion extracellular to periplasm, no gene assigned.
- 8-hydroxy-Efavirenz Glucuronide [extracellular space] <=> 8-hydroxy-Efavirenz Glucuronide [periplasm]. 8-hydroxy-Efavirenz Glucuronide diffusion extracellular to periplasm, no gene assigned.
- 8-hydroxy-Efavirenz Glucuronide [periplasm] + H+ [periplasm] => 8-hydroxy-Efavirenz Glucuronide [cytosol] + H+ [cytosol]. Glucuronate transport in via proton symport 8-hydroxy-Efavirenz Glucuronide, periplasmatic, no gene assigned.
- 8-hydroxy-Efavirenz [cytosol] => 8-hydroxy-Efavirenz [periplasm]. beta-glucuronidase reaction product export 8-hydroxy-Efavirenz, periplasmatic, no gene assigned.
- 8-hydroxy-Efavirenz [extracellular space] <=> 8-hydroxy-Efavirenz [periplasm]. 8-hydroxy-Efavirenz diffusion extracellular to periplasm, no gene assigned.
- N-Acetyl-5-Aminosalicylic Acid [cytosol] <=> N-Acetyl-5-Aminosalicylic Acid [periplasm]. N-Acetyl-5-Aminosalicylic Acid permease, periplasmatic, no gene assigned.
- N-Acetyl-5-Aminosalicylic Acid [extracellular space] <=> N-Acetyl-5-Aminosalicylic Acid [periplasm]. N-Acetyl-5-Aminosalicylic Acid diffusion extracellular to periplasm, no gene assigned.
- Acetaldehyde [extracellular space] <=> Acetaldehyde [periplasm]. acetaldehyde diffusion extracellular to periplasm, no gene assigned.
- Acetaldehyde [periplasm] <=> Acetaldehyde [cytosol]. Acetaldehyde Reversible Transport, periplasmatic, no gene assigned.
- N-acetyl-D-glucosamine [extracellular space] <=> N-acetyl-D-glucosamine [periplasm]. N-acetyl-D-glucosamine diffusion extracellular to periplasm, no gene assigned.
- N-acetyl-D-glucosamine [periplasm] + Phosphoenolpyruvate [cytosol] => N-acetyl-D-glucosamine 6-phosphate(2-) [cytosol] + Pyruvate [cytosol]. N-Acetyl-D-glucosamine transport via PEP:Pyr PTS, periplasmatic, no gene assigned.
- N-Acetylisoniazid [cytosol] <=> N-Acetylisoniazid [periplasm]. N-Acetylisoniazid permease, periplasmatic, no gene assigned.
- N-Acetylisoniazid [extracellular space] <=> N-Acetylisoniazid [periplasm]. N-Acetylisoniazid diffusion extracellular to periplasm, no gene assigned.
- Acetaminophen glucuronide [extracellular space] <=> Acetaminophen glucuronide [periplasm]. Acetaminophen glucuronide diffusion extracellular to periplasm, no gene assigned.
- Acetaminophen glucuronide [periplasm] + H+ [periplasm] => Acetaminophen glucuronide [cytosol] + H+ [cytosol]. Glucuronate transport in via proton symport Acetaminophen glucuronide, periplasmatic, no gene assigned.
- Acetaminophen Glucuronide [extracellular space] <=> Acetaminophen Glucuronide [periplasm]. Acetaminophen Glucuronide diffusion extracellular to periplasm, no gene assigned.
- Acetaminophen Glucuronide [periplasm] + H+ [periplasm] => Acetaminophen Glucuronide [cytosol] + H+ [cytosol]. Glucuronate transport in via proton symport Acetaminophen Glucuronide, periplasmatic, no gene assigned.
- acetaminophen/ paracetamol [cytosol] => acetaminophen/ paracetamol [periplasm]. beta-glucuronidase reaction product export Acetaminophen, periplasmatic, no gene assigned.
- acetaminophen/ paracetamol [extracellular space] <=> acetaminophen/ paracetamol [periplasm]. acetaminophen/ paracetamol diffusion extracellular to periplasm, no gene assigned.
- Acetyl 4-Aminobenzoylglycine Glucuronide [extracellular space] <=> Acetyl 4-Aminobenzoylglycine Glucuronide [periplasm]. Acetyl 4-Aminobenzoylglycine Glucuronide diffusion extracellular to periplasm, no gene assigned.
- Acetyl 4-Aminobenzoylglycine Glucuronide [periplasm] + H+ [periplasm] => Acetyl 4-Aminobenzoylglycine Glucuronide [cytosol] + H+ [cytosol]. Glucuronate transport in via proton symport Acetyl 4-Aminobenzoylglycine Glucuronide, periplasmatic, no gene assigned.
- Acetyl 4-Aminobenzoylglycine [cytosol] => Acetyl 4-Aminobenzoylglycine [periplasm]. beta-glucuronidase reaction product export Acetyl 4-Aminobenzoylglycine, periplasmatic, no gene assigned.
- Acetyl 4-Aminobenzoylglycine [extracellular space] <=> Acetyl 4-Aminobenzoylglycine [periplasm]. Acetyl 4-Aminobenzoylglycine diffusion extracellular to periplasm, no gene assigned.
- Acetate [extracellular space] <=> Acetate [periplasm]. acetate diffusion extracellular to periplasm, no gene assigned.
- Acetate [periplasm] <=> Acetate [cytosol]. acetate transporter, periplasmatic, no gene assigned.
- Adenosine [extracellular space] <=> Adenosine [periplasm]. Adenosine diffusion extracellular to periplasm, no gene assigned.
- Adenosine [periplasm] + H+ [periplasm] <=> Adenosine [cytosol] + H+ [cytosol]. Adenosine Transport Cnt3, periplasmatic, no gene assigned.
- Adenosylcobalamin [extracellular space] <=> Adenosylcobalamin [periplasm]. Adenosylcobalamin diffusion extracellular to periplasm, no gene assigned.
- Adenosylcobalamin [periplasm] + ATP [cytosol] + H2O [cytosol] => Adenosylcobalamin [cytosol] + ADP [cytosol] + H+ [cytosol] + phosphate [cytosol]. Adenosylcobalamin transport via ABC system, periplasmatic, no gene assigned.
- Adenosylcobalamin [cytosol] => Adenosylcobalamin [periplasm]. Release of B12 by SIMPle Diffusion, periplasmatic, no gene assigned.
- 2-Oxoglutarate [extracellular space] <=> 2-Oxoglutarate [periplasm]. 2-Oxoglutarate diffusion extracellular to periplasm, no gene assigned.
- 2-Oxoglutarate [periplasm] + H+ [periplasm] <=> 2-Oxoglutarate [cytosol] + H+ [cytosol]. 2-oxoglutarate reversible transport via symport, periplasmatic, no gene assigned.

Subsystem: Transport, periplasmatic